Pantothenate and CoA biosynthesis in an organism or community that the file does not name
Subsystem of model_acaldus2 (ruirnunes/MicrobialCommunity), a genome-scale metabolic model of an organism or community that the file does not name. It holds 14 reactions and 12 genes.

- L-Aspartate -> beta-Alanine + CO2 in the cytoplasmic. L-Aspartate => beta-Alanine + CO2 (EC 3.1.1.107), no gene assigned.
- beta-Alanine + (R)-Pantoate + ATP -> Diphosphate + Pantothenate + AMP in the cytoplasmic. ATP + (R)-Pantoate + beta-Alanine => AMP + Diphosphate + Pantothenate (EC 6.3.2.1), encoded by Atc_1508.
- Pantothenate + ATP -> ADP + D-4'-Phosphopantothenate in the cytoplasmic. ATP + Pantothenate => ADP + D-4'-Phosphopantothenate (EC 1.1.1.260), no gene assigned.
- L-Cysteine + CTP + D-4'-Phosphopantothenate -> Diphosphate + CMP + (R)-4'-Phosphopantothenoyl-L-cysteine in the cytoplasmic. CTP + D-4'-Phosphopantothenate + L-Cysteine => CMP + Diphosphate + (R)-4'-Phosphopantothenoyl-L-cysteine (EC 6.3.2.5), encoded by Atc_2497.
- (R)-4'-Phosphopantothenoyl-L-cysteine -> CO2 + Pantetheine 4'-phosphate in the cytoplasmic. (R)-4'-Phosphopantothenoyl-L-cysteine => Pantetheine 4'-phosphate + CO2 (EC 4.1.1.36), encoded by Atc_2497.
- ATP + Pantetheine 4'-phosphate -> Diphosphate + Dephospho-CoA in the cytoplasmic. ATP + Pantetheine 4'-phosphate => Diphosphate + Dephospho-CoA (EC 2.7.7.3), encoded by Atc_0471.
- Dephospho-CoA + H2O -> AMP + Pantetheine 4'-phosphate in the cytoplasmic. Dephospho-CoA + H2O => Pantetheine 4'-phosphate + AMP (EC 3.6.1.9), encoded by Atc_2819.
- Dephospho-CoA + ATP -> ADP + CoA in the cytoplasmic. ATP + Dephospho-CoA => ADP + CoA (EC 2.7.1.24), encoded by Atc_2863.
- 2 Pyruvate -> (S)-2-Acetolactate + CO2 in the cytoplasmic. 2 Pyruvate => (S)-2-Acetolactate + CO2 (EC 2.2.1.6), encoded by Atc_1765 or Atc_1766.
- NADPH + (S)-2-Acetolactate + H+ -> NADP+ + (R)-2,3-Dihydroxy-3-methylbutanoate in the cytoplasmic. (S)-2-Acetolactate + NADPH + H+ => (R)-2,3-Dihydroxy-3-methylbutanoate + NADP+ (EC 1.1.1.86), encoded by Atc_1764.
- (R)-2,3-Dihydroxy-3-methylbutanoate -> H2O + 3-Methyl-2-oxobutanoic acid in the cytoplasmic. (R)-2,3-Dihydroxy-3-methylbutanoate => 3-Methyl-2-oxobutanoic acid + H2O (EC 4.2.1.9), encoded by Atc_0816 or Atc_1044.
- 5,10-Methylenetetrahydrofolate + H2O + 3-Methyl-2-oxobutanoic acid <-> Tetrahydrofolate + 2-Dehydropantoate in the cytoplasmic. 5,10-Methylenetetrahydrofolate + 3-Methyl-2-oxobutanoic acid + H2O <=> Tetrahydrofolate + 2-Dehydropantoate (EC 2.1.2.11), encoded by Atc_1509.
- NADPH + H+ + 2-Dehydropantoate -> NADP+ + (R)-Pantoate in the cytoplasmic. NADPH + H+ + 2-Dehydropantoate => (R)-Pantoate + NADP+ (EC 1.1.1.169), no gene assigned.
- L-Glutamate + 3-Methyl-2-oxobutanoic acid <-> L-Valine + 2-Oxoglutarate in the cytoplasmic. 3-Methyl-2-oxobutanoic acid + L-Glutamate <=> L-Valine + 2-Oxoglutarate (EC 2.6.1.42, 2.6.1.6), encoded by Atc_1972.

Genes: Atc_0471, Atc_1509, Atc_0816, Atc_1044, Atc_1508, Atc_2497, Atc_2819, Atc_1764, Atc_1972, Atc_1765, Atc_1766, Atc_2863